Glycerophospholipid metabolism in Clostridium beijerinckii NCIMB 8052 (part 1 of 2)
Subsystem of AGORA 1.03 Clostridium beijerinckii NCIMB 8052, a genome-scale metabolic model of Clostridium beijerinckii NCIMB 8052. It holds 187 reactions and 32 genes.

- 3-Hydroxypropanal + proton + Nicotinamide adenine dinucleotide - reduced ⇌ Propane-1,3-diol + Nicotinamide adenine dinucleotide in the cytosol. 1,3-propanediol dehydrogenase, reversible, encoded by g.689.peg.3208 or g.689.peg.3208.
- 14-methyl-hexa-decanoyl-ACP + Coenzyme A ⇌ acyl carrier protein + fa12coa,Anteiso-C17:0 CoA Anteisoheptadecanoyl-CoA in the cytosol. 14-methyl-hexa-decanoyl-ACP[acyl-carrier-protein] transferase, encoded by g.689.peg.861 or g.689.peg.1046 or g.689.peg.1355.
- 2-methylbutanoyl-CoA(4-) + acyl carrier protein ⇌ 2-methylbutanoyl-ACP,2-methylbutyryl-ACP + Coenzyme A in the cytosol. 2-methylbutanoyl-CoA[acyl-carrier-protein] transferase, encoded by g.689.peg.1355 or g.689.peg.1046 or g.689.peg.861.
- 12-methyl-tetra-decanoyl-ACP + Coenzyme A ⇌ acyl carrier protein + fa4coa,Anteiso-C15:0 CoA Anteisopentadecanoyl-CoA in the cytosol. 12-methyl-tetra-decanoyl-ACP[acyl-carrier-protein] transferase, encoded by g.689.peg.861 or g.689.peg.1046 or g.689.peg.1355.
- acyl carrier protein + isobutyryl-CoA(4-) ⇌ 2-methylpropionyl-ACP,isobutyryl-ACP + Coenzyme A in the cytosol. 2-methylpropionyl-CoA[acyl-carrier-protein] transferase, encoded by g.689.peg.861 or g.689.peg.1046 or g.689.peg.1355.
- 14-methyl-pentadecanoyl-ACP + Coenzyme A ⇌ acyl carrier protein + fa6coa,Iso-C16:0 CoA Isohexadecanoyl-CoA in the cytosol. 14-methyl-pentadecanoyl-ACP[acyl-carrier-protein] transferase, encoded by g.689.peg.861 or g.689.peg.1046 or g.689.peg.1355.
- 15-methyl-hexa-decanoyl-ACP + Coenzyme A ⇌ acyl carrier protein + fa11coa, Iso-C17:0 CoA Isoheptadecanoyl-CoA in the cytosol. 15-methyl-hexa-decanoyl-ACP[acyl-carrier-protein] transferase, encoded by g.689.peg.1355 or g.689.peg.1046 or g.689.peg.861.
- 13-methyl-tetra-decanoyl-ACP + Coenzyme A ⇌ acyl carrier protein + fa3coa,Iso-C15:0 CoA Isopentadecanoyl-CoA in the cytosol. 13-methyl-tetra-decanoyl-ACP[acyl-carrier-protein] transferase, encoded by g.689.peg.861 or g.689.peg.1355 or g.689.peg.1046.
- 12-methyl-tridecanoyl-ACP + Coenzyme A ⇌ acyl carrier protein + fa1coa,Iso-C14:0 CoA Isotetradecanoyl-CoA in the cytosol. 12-methyl-tridecanoyl-ACP[acyl-carrier-protein] transferase, encoded by g.689.peg.1355 or g.689.peg.1046 or g.689.peg.861.
- acyl carrier protein + Isovaleryl-CoA ⇌ 3-methylbutanoyl-ACP,isovaleryl-ACP + Coenzyme A in the cytosol. 3-methylbutanoyl-CoA[acyl-carrier-protein] transferase, encoded by g.689.peg.861 or g.689.peg.1355 or g.689.peg.1046.
- Coenzyme A + Palmitoyl-ACP (n-C16:0ACP) ⇌ acyl carrier protein + Palmitoyl-CoA (n-C16:0CoA) in the cytosol. hexadecanoyl-ACP[acyl-carrier-protein] transferase, encoded by g.689.peg.1355 or g.689.peg.1046 or g.689.peg.861.
- Coenzyme A + Octadecanoyl-ACP (n-C18:0ACP) ⇌ acyl carrier protein + Stearoyl-CoA (n-C18:0CoA) in the cytosol. stearyl-ACP[acyl-carrier-protein] transferase, encoded by g.689.peg.861 or g.689.peg.1046 or g.689.peg.1355.
- Coenzyme A + Myristoyl-ACP (n-C14:0ACP) ⇌ acyl carrier protein + Tetradecanoyl-CoA (n-C14:0CoA) in the cytosol. tetradecanoyl-ACP[acyl-carrier-protein] transferase, encoded by g.689.peg.861 or g.689.peg.1355 or g.689.peg.1046.
- 1-tetradecanoyl-sn-glycerol 3-phosphate + Tetradecanoyl-CoA (n-C14:0CoA) → Coenzyme A + 1,2-ditetradecanoyl-sn-glycerol 3-phosphate in the cytosol. myristoyl-1-acylglycerol-3-phosphate O-acyltransferase, encoded by g.689.peg.4043 or g.689.peg.4871 or g.689.peg.882.
- CTP + proton + 1,2-ditetradecanoyl-sn-glycerol 3-phosphate → CDP-1,2-ditetradecanoylglycerol + Diphosphate in the cytosol. CDP-diacylglycerol synthetase (n-C14:0) (EC 2.7.7.41), encoded by g.689.peg.699.
- CDP-1,2-ditetradecanoylglycerol + Glycerol 3-phosphate → CMP + proton + Phosphatidylglycerophosphate (ditetradecanoyl, n-C14:0) in the cytosol. Phosphatidylglycerol synthase (n-C14:0), encoded by g.689.peg.592 or g.689.peg.2381.
- Water + Phosphatidylglycerophosphate (ditetradecanoyl, n-C14:0) → Phosphatidylglycerol (ditetradecanoyl, n-C14:0) + hydrogenphosphate in the cytosol. phosphatidylglycerol phosphate phosphatase (n-C14:0), encoded by g.689.peg.1261.
- 2 Phosphatidylglycerol (ditetradecanoyl, n-C14:0) ⇌ cardiolipin (tetratetradecanoyl, n-C14:0) + Glycerol in the cytosol. myristoyl-cardiolipin synthase, encoded by g.689.peg.4600.
- 2 Phosphatidylglycerol (dihexadecanoyl, n-C16:0) ⇌ cardiolipin (tetrahexadecanoyl, n-C16:0) + Glycerol in the cytosol. palmitoyl-cardiolipin synthase, encoded by g.689.peg.4600.
- 2 Phosphatidylglycerol (dioctadecanoyl, n-C18:0) ⇌ cardiolipin (tetraoctadecanoyl, n-C18:0) + Glycerol in the cytosol. stearoyl-cardiolipin synthase, encoded by g.689.peg.4600.
- 2 Phosphatidylglycerol (12-methyl-tetradecanoyl, anteiso-C15) ⇌ cardiolipin (12-methyl-tetradecanoyl, anteiso-C15) + Glycerol in the cytosol. anteisopentadecanoyl-cardiolipin synthase, encoded by g.689.peg.4600.
- 2 Phosphatidylglycerol (14-methyl-hexadecanoyl, anteiso-C17) ⇌ cardiolipin (14-methyl-hexadecanoyl, anteiso-C17) + Glycerol in the cytosol. anteisoheptadecanoyl-cardiolipin synthase, encoded by g.689.peg.4600.
- 2 Phosphatidylglycerol (12-methyltridecanoyl, iso-C14) ⇌ cardiolipin (12-methyl-tridecanoyl, iso-C14) + Glycerol in the cytosol. isotetradecanoyl-cardiolipin synthase, encoded by g.689.peg.4600.
- 2 Phosphatidylglycerol (13-methyltetradecanoyl, iso-C15) ⇌ cardiolipin (13-methyl-tetradecanoyl, iso-C15) + Glycerol in the cytosol. isopentadecanoyl-cardiolipin synthase, encoded by g.689.peg.4600.
- 2 Phosphatidylglycerol (14-methylpentadecanoyl, iso-C16) ⇌ cardiolipin (14-methyl-pentadecanoyl, iso-C16) + Glycerol in the cytosol. isohexadecanoyl-cardiolipin synthase, encoded by g.689.peg.4600.
- 2 Phosphatidylglycerol (15-methyl-hexadecanoyl, iso-C17) ⇌ cardiolipin (15-methyl-hexadecanoyl, iso-C17) + Glycerol in the cytosol. isoheptadecanoyl-cardiolipin synthase, encoded by g.689.peg.4600.
- Glycerol + Nicotinamide adenine dinucleotide → glycerone + proton + Nicotinamide adenine dinucleotide - reduced in the cytosol. Glycerol dehydrogenase (EC 1.1.1.6), encoded by (g.689.peg.1746 or g.689.peg.2380) or (g.689.peg.1746 or g.689.peg.2380).
- ATP + glycerone → ADP + Dihydroxyacetone phosphate + proton in the cytosol. dihydroxyacetone kinase (EC 2.7.1.29), encoded by g.689.peg.4399.
- Glycerol 3-phosphate + Nicotinamide adenine dinucleotide ⇌ Dihydroxyacetone phosphate + proton + Nicotinamide adenine dinucleotide - reduced in the cytosol. Glycerol-3-Phosphate Dehydrogenase (NAD) (EC 1.1.1.8, 1.1.1.94), encoded by (g.689.peg.1203 or g.689.peg.723) or (g.689.peg.1203 or g.689.peg.723).
- Glycerol 3-phosphate + Nicotinamide adenine dinucleotide phosphate ⇌ Dihydroxyacetone phosphate + proton + Nicotinamide adenine dinucleotide phosphate - reduced in the cytosol. glycerol-3-phosphate dehydrogenase (NADP) (EC 1.1.1.94), encoded by (g.689.peg.723 or g.689.peg.1203) or (g.689.peg.723 or g.689.peg.1203).
- ATP + Glycerol → ADP + Glycerol 3-phosphate + proton in the cytosol. Glycerol Kinase (EC 2.7.1.30), encoded by g.689.peg.4166.
- Dodecanoyl-ACP (n-C12:0ACP) + Glycerol 3-phosphate → 1-acyl-sn-glycerol 3-phosphate(2-) + acyl carrier protein in the cytosol. glycerol-3-phosphate acyltransferase (C12:0) (EC 2.3.1.15), encoded by g.689.peg.854 and g.689.peg.3809.
- 1-acyl-sn-glycerol 3-phosphate(2-) + Dodecanoyl-ACP (n-C12:0ACP) → acyl carrier protein + 1,2-didodecanoyl-sn-glycerol 3-phosphate in the cytosol. 1-tetradecanoyl-sn-glycerol 3-phosphate O-acyltransferase (n-C12:0) (EC 2.3.1.51), encoded by g.689.peg.882 or g.689.peg.4043 or g.689.peg.4871.
- CTP + proton + 1,2-didodecanoyl-sn-glycerol 3-phosphate → CDP-1,2-didodecanoylglycerol + Diphosphate in the cytosol. CDP-diacylglycerol synthetase (n-C12:0) (EC 2.7.7.41), encoded by g.689.peg.699.
- CDP-1,2-didodecanoylglycerol + Glycerol 3-phosphate → CMP + proton + Phosphatidylglycerophosphate (didodecanoyl, n-C12:0) in the cytosol. Phosphatidylglycerol synthase (n-C12:0) (EC 2.7.8.5), encoded by g.689.peg.2381 or g.689.peg.592.
- Water + Phosphatidylglycerophosphate (didodecanoyl, n-C12:0) → Phosphatidylglycerol (didodecanoyl, n-C12:0) + hydrogenphosphate in the cytosol. phosphatidylglycerol phosphate phosphatase (n-C14:0) (EC 3.1.3.27), encoded by g.689.peg.1261.
- CDP-1,2-didodecanoylglycerol + L-serine → CMP + proton + phosphatidylserine (didodecanoyl, n-C12:0) in the cytosol. Phosphatidylserine syntase (n-C12:0) (EC 2.7.8.8), encoded by g.689.peg.4291.
- proton + phosphatidylserine (didodecanoyl, n-C12:0) → carbon dioxide + phosphatidylethanolamine (didodecanoyl, n-C12:0) in the cytosol. Phosphatidylserine decarboxylase (n-C12:0) (EC 4.1.1.65), encoded by g.689.peg.428.
- 1-acyl-sn-glycerol 3-phosphate(2-) + Water → laurate + Glycerol 3-phosphate + proton in the cytosol. Lysophospholipase L1 (2-acylglycerophosphotidate, n-C12:0), encoded by (g.689.peg.4952 or g.689.peg.846) or (g.689.peg.1156 or g.689.peg.3334).
- Glycerol 3-phosphate + Myristoyl-ACP (n-C14:0ACP) → 1-tetradecanoyl-sn-glycerol 3-phosphate + acyl carrier protein in the cytosol. glycerol-3-phosphate acyltransferase (C14:0) (EC 2.3.1.15), encoded by g.689.peg.854 and g.689.peg.3809.
- 1-tetradecanoyl-sn-glycerol 3-phosphate + Myristoyl-ACP (n-C14:0ACP) → acyl carrier protein + 1,2-ditetradecanoyl-sn-glycerol 3-phosphate in the cytosol. 1-tetradecanoyl-sn-glycerol 3-phosphate O-acyltransferase (n-C14:0) (EC 2.3.1.51), encoded by g.689.peg.882 or g.689.peg.4043 or g.689.peg.4871.
- 1-tetradecanoyl-sn-glycerol 3-phosphate + Water → Glycerol 3-phosphate + proton + tetradecanoate (n-C14:0) in the cytosol. Lysophospholipase L1 (2-acylglycerophosphotidate, n-C14:0), encoded by (g.689.peg.846 or g.689.peg.4952) or (g.689.peg.1156 or g.689.peg.3334).
- Glycerol 3-phosphate + cis-tetradec-7-enoyl-[acyl-carrier protein] (n-C14:1) → 1-tetradec-7-enoyl-sn-glycerol 3-phosphate + acyl carrier protein in the cytosol. glycerol-3-phosphate acyltransferase (C14:1) (EC 2.3.1.15), encoded by g.689.peg.3809 and g.689.peg.854.
- 1-tetradec-7-enoyl-sn-glycerol 3-phosphate + cis-tetradec-7-enoyl-[acyl-carrier protein] (n-C14:1) → acyl carrier protein + 1,2-ditetradec-7-enoyl-sn-glycerol 3-phosphate in the cytosol. 1-tetradec-7-enoyl-sn-glycerol 3-phosphate O-acyltransferase (n-C14:1) (EC 2.3.1.51), encoded by g.689.peg.4043 or g.689.peg.4871 or g.689.peg.882.
- CTP + proton + 1,2-ditetradec-7-enoyl-sn-glycerol 3-phosphate → CDP-1,2-ditetradec-7-enoylglycerol + Diphosphate in the cytosol. CDP-diacylglycerol synthetase (n-C14:1) (EC 2.7.7.41), encoded by g.689.peg.699.
- CDP-1,2-ditetradec-7-enoylglycerol + Glycerol 3-phosphate → CMP + proton + Phosphatidylglycerophosphate (ditetradec-7-enoyl, n-C14:1) in the cytosol. Phosphatidylglycerol synthase (n-C14:1), encoded by g.689.peg.2381 or g.689.peg.592.
- Water + Phosphatidylglycerophosphate (ditetradec-7-enoyl, n-C14:1) → Phosphatidylglycerol (ditetradec-7-enoyl, n-C14:1) + hydrogenphosphate in the cytosol. phosphatidylglycerol phosphate phosphatase (n-C14:1), encoded by g.689.peg.1261.
- CDP-1,2-ditetradec-7-enoylglycerol + L-serine → CMP + proton + phosphatidylserine (ditetradec-7-enoyl, n-C14:1) in the cytosol. Phosphatidylserine syntase (n-C14:1), encoded by g.689.peg.4291.
- proton + phosphatidylserine (ditetradec-7-enoyl, n-C14:1) → carbon dioxide + phosphatidylethanolamine (ditetradec-7-enoyl, n-C14:1) in the cytosol. Phosphatidylserine decarboxylase (n-C14:1), encoded by g.689.peg.428.
- 1-tetradec-7-enoyl-sn-glycerol 3-phosphate + Water → Glycerol 3-phosphate + proton + tetradecenoate (n-C14:1) in the cytosol. Lysophospholipase L1 (2-acylglycerophosphotidate, n-C14:1), encoded by (g.689.peg.4952 or g.689.peg.846) or (g.689.peg.1156 or g.689.peg.3334).
- Glycerol 3-phosphate + Palmitoyl-ACP (n-C16:0ACP) → 1-hexadecanoyl-sn-glycerol 3-phosphate + acyl carrier protein in the cytosol. glycerol-3-phosphate acyltransferase (C16:0) (EC 2.3.1.15), encoded by g.689.peg.3809 and g.689.peg.854.
- 1-hexadecanoyl-sn-glycerol 3-phosphate + Palmitoyl-CoA (n-C16:0CoA) → Coenzyme A + 1,2-dihexadecanoyl-sn-glycerol 3-phosphate in the cytosol. palmitoyl-1-acylglycerol-3-phosphate O-acyltransferase, encoded by g.689.peg.4043 or g.689.peg.4871 or g.689.peg.882.
- CTP + proton + 1,2-dihexadecanoyl-sn-glycerol 3-phosphate → CDP-1,2-dihexadecanoylglycerol + Diphosphate in the cytosol. CDP-diacylglycerol synthetase (n-C16:0) (EC 2.7.7.41), encoded by g.689.peg.699.
- CDP-1,2-dihexadecanoylglycerol + Glycerol 3-phosphate → CMP + proton + Phosphatidylglycerophosphate (dihexadecanoyl, n-C16:0) in the cytosol. Phosphatidylglycerol synthase (n-C16:0) (EC 2.7.8.5), encoded by g.689.peg.592 or g.689.peg.2381.
- Water + Phosphatidylglycerophosphate (dihexadecanoyl, n-C16:0) → Phosphatidylglycerol (dihexadecanoyl, n-C16:0) + hydrogenphosphate in the cytosol. phosphatidylglycerol phosphate phosphatase (n-C16:0) (EC 3.1.3.27), encoded by g.689.peg.1261.
- CDP-1,2-dihexadecanoylglycerol + L-serine → CMP + proton + phosphatidylserine (dihexadecanoyl, n-C16:0) in the cytosol. Phosphatidylserine syntase (n-C16:0) (EC 2.7.8.8), encoded by g.689.peg.4291.
- proton + phosphatidylserine (dihexadecanoyl, n-C16:0) → carbon dioxide + phosphatidylethanolamine (dihexadecanoyl, n-C16:0) in the cytosol. Phosphatidylserine decarboxylase (n-C16:0) (EC 4.1.1.65), encoded by g.689.peg.428.
- 1-hexadecanoyl-sn-glycerol 3-phosphate + Palmitoyl-ACP (n-C16:0ACP) → acyl carrier protein + 1,2-dihexadecanoyl-sn-glycerol 3-phosphate in the cytosol. 1-hexadecanoyl-sn-glycerol 3-phosphate O-acyltransferase (n-C16:0) (EC 2.3.1.51), encoded by g.689.peg.4871 or g.689.peg.4043 or g.689.peg.882.
- 1-hexadecanoyl-sn-glycerol 3-phosphate + Water → Glycerol 3-phosphate + proton + Hexadecanoate (n-C16:0) in the cytosol. Lysophospholipase L1 (2-acylglycerophosphotidate, n-C16:0), encoded by (g.689.peg.846 or g.689.peg.4952) or (g.689.peg.3334 or g.689.peg.1156).
- Glycerol 3-phosphate + cis-hexadec-9-enoyl-[acyl-carrier protein] (n-C16:1) → 1-hexadec-9-enoyl-sn-glycerol 3-phosphate + acyl carrier protein in the cytosol. glycerol-3-phosphate acyltransferase (C16:1) (EC 2.3.1.15), encoded by g.689.peg.3809 and g.689.peg.854.
- 1-hexadec-9-enoyl-sn-glycerol 3-phosphate + cis-hexadec-9-enoyl-[acyl-carrier protein] (n-C16:1) → acyl carrier protein + 1,2-dihexadec-9-enoyl-sn-glycerol 3-phosphate in the cytosol. 1-hexadec-7-enoyl-sn-glycerol 3-phosphate O-acyltransferase (n-C16:1) (EC 2.3.1.51), encoded by g.689.peg.882 or g.689.peg.4871 or g.689.peg.4043.
- CTP + proton + 1,2-dihexadec-9-enoyl-sn-glycerol 3-phosphate → CDP-1,2-dihexadec-9-enoylglycerol + Diphosphate in the cytosol. CDP-diacylglycerol synthetase (n-C16:1) (EC 2.7.7.41), encoded by g.689.peg.699.
- CDP-1,2-dihexadec-9-enoylglycerol + Glycerol 3-phosphate → CMP + proton + Phosphatidylglycerophosphate (dihexadec-9-enoyl, n-C16:1) in the cytosol. Phosphatidylglycerol synthase (n-C16:1) (EC 2.7.8.5), encoded by g.689.peg.2381 or g.689.peg.592.
- Water + Phosphatidylglycerophosphate (dihexadec-9-enoyl, n-C16:1) → Phosphatidylglycerol (dihexadec-9-enoyl, n-C16:1) + hydrogenphosphate in the cytosol. phosphatidylglycerol phosphate phosphatase (n-C16:1) (EC 3.1.3.27), encoded by g.689.peg.1261.
- CDP-1,2-dihexadec-9-enoylglycerol + L-serine → CMP + proton + phosphatidylserine (dihexadec-9-enoyl, n-C16:1) in the cytosol. Phosphatidylserine syntase (n-C16:1) (EC 2.7.8.8), encoded by g.689.peg.4291.
- proton + phosphatidylserine (dihexadec-9-enoyl, n-C16:1) → carbon dioxide + phosphatidylethanolamine (dihexadec-9enoyl, n-C16:1) in the cytosol. Phosphatidylserine decarboxylase (n-C16:1) (EC 4.1.1.65), encoded by g.689.peg.428.
- 1-hexadec-9-enoyl-sn-glycerol 3-phosphate + Water → Glycerol 3-phosphate + proton + Hexadecenoate (n-C16:1) in the cytosol. Lysophospholipase L1 (2-acylglycerophosphotidate, n-C16:1), encoded by (g.689.peg.4952 or g.689.peg.846) or (g.689.peg.1156 or g.689.peg.3334).
- Glycerol 3-phosphate + Octadecanoyl-ACP (n-C18:0ACP) → 1-octadecanoyl-sn-glycerol 3-phosphate + acyl carrier protein in the cytosol. glycerol-3-phosphate acyltransferase (C18:0) (EC 2.3.1.15), encoded by g.689.peg.854 and g.689.peg.3809.
- 1-octadecanoyl-sn-glycerol 3-phosphate + Stearoyl-CoA (n-C18:0CoA) → Coenzyme A + 1,2-dioctadecanoyl-sn-glycerol 3-phosphate in the cytosol. stearoyl-1-acylglycerol-3-phosphate O-acyltransferase, encoded by g.689.peg.4043 or g.689.peg.4871 or g.689.peg.882.
- CTP + proton + 1,2-dioctadecanoyl-sn-glycerol 3-phosphate → CDP-1,2-dioctadecanoylglycerol + Diphosphate in the cytosol. CDP-diacylglycerol synthetase (n-C18:0) (EC 2.7.7.41), encoded by g.689.peg.699.
- CDP-1,2-dioctadecanoylglycerol + Glycerol 3-phosphate → CMP + proton + Phosphatidylglycerophosphate (dioctadecanoyl, n-C18:0) in the cytosol. Phosphatidylglycerol synthase (n-C18:0) (EC 2.7.8.5), encoded by g.689.peg.592 or g.689.peg.2381.
- Water + Phosphatidylglycerophosphate (dioctadecanoyl, n-C18:0) → Phosphatidylglycerol (dioctadecanoyl, n-C18:0) + hydrogenphosphate in the cytosol. phosphatidylglycerol phosphate phosphatase (n-C18:0) (EC 3.1.3.27), encoded by g.689.peg.1261.
- CDP-1,2-dioctadecanoylglycerol + L-serine → CMP + proton + phosphatidylserine (dioctadecanoyl, n-C18:0) in the cytosol. Phosphatidylserine syntase (n-C18:0) (EC 2.7.8.8), encoded by g.689.peg.4291.
- proton + phosphatidylserine (dioctadecanoyl, n-C18:0) → carbon dioxide + phosphatidylethanolamine (dioctadecanoyl, n-C18:0) in the cytosol. Phosphatidylserine decarboxylase (n-C18:0) (EC 4.1.1.65), encoded by g.689.peg.428.
- 1-octadecanoyl-sn-glycerol 3-phosphate + Octadecanoyl-ACP (n-C18:0ACP) → acyl carrier protein + 1,2-dioctadecanoyl-sn-glycerol 3-phosphate in the cytosol. 1-octadecanoyl-sn-glycerol 3-phosphate O-acyltransferase (n-C18:0) (EC 2.3.1.51), encoded by g.689.peg.4871 or g.689.peg.4043 or g.689.peg.882.
- 1-octadecanoyl-sn-glycerol 3-phosphate + Water → Glycerol 3-phosphate + proton + octadecanoate (n-C18:0) in the cytosol. Lysophospholipase L1 (2-acylglycerophosphotidate, n-C18:0), encoded by (g.689.peg.4952 or g.689.peg.846) or (g.689.peg.3334 or g.689.peg.1156).
- Glycerol 3-phosphate + cis-octadec-11-enoyl-[acyl-carrier protein] (n-C18:1) → 1-octadec-11-enoyl-sn-glycerol 3-phosphate + acyl carrier protein in the cytosol. glycerol-3-phosphate acyltransferase (C18:1) (EC 2.3.1.15), encoded by g.689.peg.854 and g.689.peg.3809.
- 1-octadec-11-enoyl-sn-glycerol 3-phosphate + cis-octadec-11-enoyl-[acyl-carrier protein] (n-C18:1) → acyl carrier protein + 1,2-dioctadec-11-enoyl-sn-glycerol 3-phosphate in the cytosol. 1-octadec-7-enoyl-sn-glycerol 3-phosphate O-acyltransferase (n-C18:1) (EC 2.3.1.51), encoded by g.689.peg.882 or g.689.peg.4043 or g.689.peg.4871.
- CTP + proton + 1,2-dioctadec-11-enoyl-sn-glycerol 3-phosphate → CDP-1,2-dioctadec-11-enoylglycerol + Diphosphate in the cytosol. CDP-diacylglycerol synthetase (n-C18:1) (EC 2.7.7.41), encoded by g.689.peg.699.
- CDP-1,2-dioctadec-11-enoylglycerol + Glycerol 3-phosphate → CMP + proton + Phosphatidylglycerophosphate (dioctadec-11-enoyl, n-C18:1) in the cytosol. Phosphatidylglycerol synthase (n-C18:1) (EC 2.7.8.5), encoded by g.689.peg.592 or g.689.peg.2381.
- Water + Phosphatidylglycerophosphate (dioctadec-11-enoyl, n-C18:1) → Phosphatidylglycerol (dioctadec-11-enoyl, n-C18:1) + hydrogenphosphate in the cytosol. phosphatidylglycerol phosphate phosphatase (n-C18:1) (EC 3.1.3.27), encoded by g.689.peg.1261.
- CDP-1,2-dioctadec-11-enoylglycerol + L-serine → CMP + proton + phosphatidylserine (dioctadec-11-enoyl, n-C18:1) in the cytosol. Phosphatidylserine syntase (n-C18:1) (EC 2.7.8.8), encoded by g.689.peg.4291.
- proton + phosphatidylserine (dioctadec-11-enoyl, n-C18:1) → carbon dioxide + phosphatidylethanolamine (dioctadec-11-enoyl, n-C18:1) in the cytosol. Phosphatidylserine decarboxylase (n-C18:1) (EC 4.1.1.65), encoded by g.689.peg.428.
- 1-octadec-11-enoyl-sn-glycerol 3-phosphate + Water → Glycerol 3-phosphate + proton + octadecenoate (n-C18:1) in the cytosol. Lysophospholipase L1 (2-acylglycerophosphotidate, n-C18:1), encoded by (g.689.peg.4952 or g.689.peg.846) or (g.689.peg.1156 or g.689.peg.3334).
- fa4coa,Anteiso-C15:0 CoA Anteisopentadecanoyl-CoA + Glycerol 3-phosphate + proton → 1-anteisopentadecanoyl-sn-glycerol 3-phosphate (12-methyl-tetradecanoyl, anteiso-C15) + Coenzyme A in the cytosol. anteisopentadecanoyl-glycerol-3-phosphate O-acyltransferase, encoded by g.689.peg.854 and g.689.peg.3809.
- 1-anteisopentadecanoyl-sn-glycerol 3-phosphate (12-methyl-tetradecanoyl, anteiso-C15) + fa4coa,Anteiso-C15:0 CoA Anteisopentadecanoyl-CoA → Coenzyme A + proton + 1,2-dianteisopentadecanoyl-sn-glycerol 3-phosphate (12-methyl-tetradecanoyl, anteiso-C15) in the cytosol. anteisopentadecanoyl-1-acylglycerol-3-phosphate O-acyltransferase, encoded by g.689.peg.882 or g.689.peg.4871 or g.689.peg.4043.
- CTP + proton + 1,2-dianteisopentadecanoyl-sn-glycerol 3-phosphate (12-methyl-tetradecanoyl, anteiso-C15) → CDP-1,2-dianteisopentadecanoylglycerol (12-methyl-tetradecanoyl, anteiso-C15) + Diphosphate in the cytosol. anteisopentadecanoyl-phosphatidate cytidylyltransferase, encoded by g.689.peg.699.
- CDP-1,2-dianteisopentadecanoylglycerol (12-methyl-tetradecanoyl, anteiso-C15) + Glycerol 3-phosphate → CMP + proton + Phosphatidylglycerophosphate (12-methyl-tetradecanoyl, anteiso-C15) in the cytosol. anteisopentadecanoyl-CDPdiacylglycerolsn-glycerol-3-phosphate 3-phosphatidyltransferase, encoded by g.689.peg.592 or g.689.peg.2381.
- Water + Phosphatidylglycerophosphate (12-methyl-tetradecanoyl, anteiso-C15) → Phosphatidylglycerol (12-methyl-tetradecanoyl, anteiso-C15) + hydrogenphosphate in the cytosol. anteisopentadecanoyl-Phosphatidylglycerophosphate phosphohydrolase, encoded by g.689.peg.1261.
- CDP-1,2-dianteisopentadecanoylglycerol (12-methyl-tetradecanoyl, anteiso-C15) + L-serine → CMP + proton + Phosphatidylserine (12-methyl-tetradecanoyl, anteiso-C15) in the cytosol. anteisopentadecanoyl-CDPdiacylglycerol-serine O-phosphatidyltransferase, encoded by g.689.peg.4291.
- proton + Phosphatidylserine (12-methyl-tetradecanoyl, anteiso-C15) → carbon dioxide + Phosphatidylethanolamine (12-methyl-tetradecanoyl, anteiso-C15) in the cytosol. anteisopentadecanoyl-phosphatidylserine decarboxylase, encoded by g.689.peg.428.
- fa12coa,Anteiso-C17:0 CoA Anteisoheptadecanoyl-CoA + Glycerol 3-phosphate → 1-anteisoheptadecanoyl-sn-glycerol 3-phosphate (14-methyl-hexadecanoyl, anteiso-C17) + Coenzyme A in the cytosol. anteisoheptadecanoyl-glycerol-3-phosphate O-acyltransferase, encoded by g.689.peg.854 and g.689.peg.3809.
- 1-anteisoheptadecanoyl-sn-glycerol 3-phosphate (14-methyl-hexadecanoyl, anteiso-C17) + fa12coa,Anteiso-C17:0 CoA Anteisoheptadecanoyl-CoA → Coenzyme A + 1,2-dianteisoheptadecanoyl-sn-glycerol 3-phosphate (14-methyl-hexadecanoyl, anteiso-C17) in the cytosol. anteisoheptadecanoyl-1-acylglycerol-3-phosphate O-acyltransferase, encoded by g.689.peg.4871 or g.689.peg.4043 or g.689.peg.882.
- CTP + proton + 1,2-dianteisoheptadecanoyl-sn-glycerol 3-phosphate (14-methyl-hexadecanoyl, anteiso-C17) → CDP-1,2-dianteisoheptadecanoylglycerol (14-methyl-hexadecanoyl, anteiso-C17) + Diphosphate in the cytosol. anteisoheptadecanoyl-phosphatidate cytidylyltransferase, encoded by g.689.peg.699.
- CDP-1,2-dianteisoheptadecanoylglycerol (14-methyl-hexadecanoyl, anteiso-C17) + Glycerol 3-phosphate → CMP + proton + Phosphatidylglycerophosphate (14-methyl-hexadecanoyl, anteiso-C17) in the cytosol. anteisoheptadecanoyl-CDPdiacylglycerolsn-glycerol-3-phosphate 3-phosphatidyltransferase, encoded by g.689.peg.2381 or g.689.peg.592.
- Water + Phosphatidylglycerophosphate (14-methyl-hexadecanoyl, anteiso-C17) → Phosphatidylglycerol (14-methyl-hexadecanoyl, anteiso-C17) + hydrogenphosphate in the cytosol. anteisoheptadecanoyl-Phosphatidylglycerophosphate phosphohydrolase, encoded by g.689.peg.1261.
- CDP-1,2-dianteisoheptadecanoylglycerol (14-methyl-hexadecanoyl, anteiso-C17) + L-serine → CMP + proton + Phosphatidylserine (14-methyl-hexadecanoyl, anteiso-C17) in the cytosol. anteisoheptadecanoyl-CDPdiacylglycerol-serine O-phosphatidyltransferase, encoded by g.689.peg.4291.